Organism: Saccharomyces cerevisiae
Category: Metabolite Pathway / Metabolic

## Summary
The biosynthesis of cardiolipin (CL) begins in the endoplasmic reticulum. Glycerone phosphate interacts with an NADPH resulting in the release of NADP and glycerol 3-phosphate. Glycerol 3-phosphate reacts with glycerol-3-phosphate O-acyltransferase resulting in the release of 1-acyl-sn-glycerol 3-phosphate (lysophosphatidic acid or LysoPA). The resulting compound reacts with an acyl-CoA via lysophosphatidate acyltransferase, resulting in the release of a phosphatidic acid (PA or 1,2-diacyl-sn-glycerol 3-phosphate). Phosphatidic acid is transported to the mitochondrial outer membrane. Once in, it gets transported into the mitochondrial inner membrane. The phosphatidic acid reacts with cytidine triphosphate through a phosphatidate cytidyltransferase resulting in the release of a CDP-diacylglycerol (CDP-DG). The resulting compound reacts with a glycerol 3-phosphate through a CDP-diacylglycerol-glycerol-3-phosphate 3-phosphatidyltransferase resulting in the release of cytidine monophosphate and phosphatidylglycerophosphate (PGP). PGP reacts with phosphatidylglycerophosphatase GEP4 resulting in the release of phosphatidylglycerol (PG). PG reacts with a CDP-DG through a cardiolipin synthase resulting in the release of CL and cytidine monophosphate. Cardiolipin remodelling begins with the removal of an acyl chain to form 1-monolysocardiolipin (1-MLCL) via the lipase Cld1p. This is followed by the enzyme Taz1p transferring an acyl chain from a phospholipid (e.g. phosphatidylcholine) to reform cardiolipin.

## Reactions
1. Hydrogen Ion + Glycerone phosphate + NADPH => NADP + Glycerol 3-phosphate
2. (2E)-Hexadecenoyl-CoA + Glycerol 3-phosphate => Coenzyme A + 1-palmitoylglycerol 3-phosphate; catalysed by Glycerol-3-phosphate O-acyltransferase (GPT2, SCT1)
3. Palmityl-CoA + 1-palmitoylglycerol 3-phosphate => Coenzyme A + PA(10:0/14:1(11Z)); catalysed by oleoyl-CoA: lysophosphatidate acyltransferase (LOA1, ALE1, TGL4, SLC1, TGL5)
4. Transport: PA(10:0/14:1(11Z)) [Endoplasmic Reticulum] => PA(10:0/14:1(11Z)) [Mitochondrial Outer Membrane]; transporter: ERMES COMPLEX (MMM1, MDM12, MDM10, MDM34)
5. Transport: PA(10:0/14:1(11Z)) [Mitochondrial Outer Membrane] => PA(10:0/14:1(11Z)) [Inner Membrane]; transporter: Ups1/Mdm35p heterodimer (UPS1, MDM35)
6. Cytidine triphosphate + Hydrogen Ion + PA(10:0/14:1(11Z)) => CDP-DG(10:0/14:1(11Z)) + Pyrophosphate; catalysed by Phosphatidate cytidylyltransferase (CDS1, TAM41); EC 2.7.7.41
7. CDP-DG(10:0/14:1(11Z)) + Glycerol 3-phosphate => Cytidine monophosphate + PGP(16:0/16:0) + Hydrogen Ion; catalysed by CDP-diacylglycerol--glycerol-3-phosphate 3-phosphatidyltransferase (PGS1); EC 2.7.8.5
8. Water + PGP(16:0/16:0) => PG(16:0/16:0) + Phosphate; catalysed by Phosphatidylglycerophosphatase GEP4, mitochondrial (GEP4); EC 3.1.3.27
9. CDP-DG(24:1(9Z)/24:1(9Z)) + PG(16:0/16:0) => Cytidine monophosphate + CL(10:0/14:1(11Z)/24:1(9Z)/24:1(9Z)) + Hydrogen Ion; catalysed by Cardiolipin synthase (CMP-forming) (CRD1); EC 2.7.8.41
10. CL(10:0/14:1(11Z)/24:1(9Z)/24:1(9Z)) => CL(10:0/14:1(11Z)/24:1(9Z)/24:1(9Z)) (the change is not specified)
11. CL(10:0/14:1(11Z)/24:1(9Z)/24:1(9Z)) => 1-MLCL(0:0/16:0/16:0/16:0); catalysed by lipase Cldp1 (CENPK1137D_3078)
12. 1-MLCL(0:0/16:0/16:0/16:0) => 2-MLCL(16:0/16:0/16:0/0:0)
13. 2-MLCL(16:0/16:0/16:0/0:0) => 2-MLCL(16:0/16:0/16:0/0:0) (the change is not specified)
14. 2-MLCL(16:0/16:0/16:0/0:0) => CL(10:0/14:1(11Z)/24:1(9Z)/24:1(9Z)); catalysed by transacylase Taz1p (CENPK1137D_1833)

## Proteins
Glycerol-3-phosphate O-acyltransferase 2 (GPT2, P36148); Glycerol-3-phosphate O-acyltransferase 1 (SCT1, P32784); acyl-CoA:lyso-phospholipid acyltransferase (ALE1, Q08548); Probable 1-acyl-sn-glycerol-3-phosphate acyltransferase (SLC1, P33333); Lipase 4 (TGL4, P36165); Lysophosphatidic acid:oleoyl-CoA acyltransferase 1 (LOA1, Q06508); Lipase 5 (TGL5, Q12043); CDP-diacylglycerol--glycerol-3-phosphate 3-phosphatidyltransferase (PGS1, P25578); Phosphatidate cytidylyltransferase, mitochondrial (TAM41, P53230); Phosphatidylglycerophosphatase GEP4, mitochondrial (GEP4, P38812); Protein UPS1, mitochondrial (UPS1, Q05776); Mitochondrial distribution and morphology protein 34 (MDM34, P53083); Phosphatidate cytidylyltransferase (CDS1, P38221); Mitochondrial distribution and morphology protein 35 (MDM35, O60200); Maintenance of mitochondrial morphology protein 1 (MMM1, P41800); Mitochondrial distribution and morphology protein 10 (MDM10, P18409); Mitochondrial distribution and morphology protein 12 (MDM12, Q92328); Cardiolipin synthase (CMP-forming) (CRD1, Q07560); lipase Cldp1 (CENPK1137D_3078, N1P9W4); transacylase Taz1p (CENPK1137D_1833, N1NWI7)

## Metabolites
(2E)-Hexadecenoyl-CoA; 1-MLCL(0:0/16:0/16:0/16:0); 1-palmitoylglycerol 3-phosphate; 2-MLCL(16:0/16:0/16:0/0:0); CDP-DG(10:0/14:1(11Z)); CDP-DG(24:1(9Z)/24:1(9Z)); CL(10:0/14:1(11Z)/24:1(9Z)/24:1(9Z)); Coenzyme A; Cytidine monophosphate; Cytidine triphosphate; Glycerol 3-phosphate; Glycerone phosphate; Hydrogen Ion; NADP; NADPH; PA(10:0/14:1(11Z)); PG(16:0/16:0); PGP(16:0/16:0); Palmityl-CoA; Phosphate; Pyrophosphate; Water

## References
PMID 8196651, PMID 7961476, PMID 15210723, PMID 7476212, PMID 8789261, PMID 9169874, PMID 11544256, PMID 8196765, PMID 24374639, PMID 7608137, PMID 1332308, PMID 8972579, PMID 8203164

Pathway: Cardiolipin Biosynthesis CL(10:0/14:1(11Z)/24:1(9Z)/24:1(9Z)) (SMP0003713, PW004511)